Transport in an organism or community that the file does not name
Subsystem of SRR9275122.asm1 (Gibbons-Lab/2021_microbiome_course_data), a genome-scale metabolic model of an organism or community that the file does not name. It holds 140 reactions and 99 genes.
The model file names no subsystems; reactions are grouped by the subsystem or pathway that their identifiers have in BiGG, VMH, KEGG or MetaCyc, so a group may be only a fragment of its pathway.

- 2-Phosphoglycolate [extracellular space] + H+ [extracellular space] <=> 2-Phosphoglycolate [cytosol] + H+ [cytosol]. 2 Phosphoglycolate transport inout via proton symport, no gene assigned.
- 3 AMP [extracellular space] + H+ [extracellular space] => 3 AMP [cytosol] + H+ [cytosol]. 3  AMP transport inout via proton symport, no gene assigned.
- 3 CMP [extracellular space] + H+ [extracellular space] => 3 CMP [cytosol] + H+ [cytosol]. 3  CMP transport in via proton symport, no gene assigned.
- 3 methylbutanoic acid [cytosol] + H+ [cytosol] <=> 3 methylbutanoic acid [extracellular space] + H+ [extracellular space]. 3 methylbutanoic acid transport H symport, no gene assigned.
- 3 UMP [extracellular space] + H+ [extracellular space] => 3 UMP [cytosol] + H+ [cytosol]. 3  UMP transport in via proton symport, no gene assigned.
- 4-Hydroxy-benzyl alcohol [extracellular space] <=> 4-Hydroxy-benzyl alcohol [cytosol]. MNXR68734, no gene assigned.
- Trans 4 Hydroxy L proline [extracellular space] <=> Trans 4 Hydroxy L proline [cytosol]. Trans-4-Hydroxy-L-proline transport (transport mechanism unknown - evidence from biolog data), no gene assigned.
- 5-Methylthio-D-ribose [extracellular space] + H+ [extracellular space] => 5-Methylthio-D-ribose [cytosol] + H+ [cytosol]. 5 Methylthio D ribose transport inout via proton symport, no gene assigned.
- L-Alanine [extracellular space] + ATP [cytosol] + H2O [cytosol] => ADP [cytosol] + L-Alanine [cytosol] + H+ [cytosol] + Phosphate [cytosol]. L-alanine transport via ABC system, encoded by k141_116_35 or k141_121_9 or k141_146_5 or k141_420_2.
- L-Arabinose [extracellular space] + H+ [extracellular space] => L-Arabinose [cytosol] + H+ [cytosol]. L-arabinose transport via proton symport, encoded by k141_374_2.
- L-Asparagine [extracellular space] + H+ [extracellular space] => L-Asparagine [cytosol] + H+ [cytosol]. L asparagine reversible transport via proton symport, encoded by k141_359_14.
- Arsenite [cytosol] <=> Arsenite [extracellular space]. Arsenite transport via diffusion (extracellular to cytoplasm), no gene assigned.
- L-Aspartate [extracellular space] + ATP [cytosol] + H2O [cytosol] => ADP [cytosol] + L-Aspartate [cytosol] + H+ [cytosol] + Phosphate [cytosol]. L-aspartate transport via ABC system (EC 3.6.3.21), encoded by k141_116_33 or k141_121_9 or k141_146_5 or k141_216_12 or k141_420_2.
- L-Aspartate [extracellular space] + H+ [extracellular space] => L-Aspartate [cytosol] + H+ [cytosol]. L aspartate reversible transport via proton symport, encoded by k141_359_14.
- ATP [cytosol] + Biotin [extracellular space] + H2O [cytosol] => ADP [cytosol] + Biotin [cytosol] + H+ [cytosol] + Phosphate [cytosol]. Biotin ABC transporter, encoded by k141_477_1.
- ATP [cytosol] + Calcium [cytosol] + H2O [cytosol] => ADP [cytosol] + Calcium [extracellular space] + H+ [cytosol] + Phosphate [cytosol]. Calcium efflux  via ABC system (EC 3.6.3.8), encoded by k141_102_17.
- 2 Ferrocytochrome c C42H53FeN8O6S2 [cytosol] + Hydrogen peroxide [periplasm] => 2 Ferricytochrome c C42H52FeN8O6S2 [cytosol] + 2 H2O [periplasm]. Cytochrome c peroxidase, encoded by k141_123_10.
- ATP [cytosol] + Cadmium [cytosol] + H2O [cytosol] => ADP [cytosol] + Cadmium [extracellular space] + H+ [cytosol] + Phosphate [cytosol]. Cadmium transport out via ABC system (EC 3.6.3.3, 3.6.3.46), encoded by k141_216_26.
- ATP [cytosol] + Choline [extracellular space] + H2O [cytosol] => ADP [cytosol] + Choline [cytosol] + H+ [cytosol] + Phosphate [cytosol]. Choline transport via ABC system, encoded by k141_146_5 or k141_362_6 or k141_593_1 or (k141_373_1 and k141_96_3).
- ATP [cytosol] + Choline sulfate [extracellular space] + H2O [cytosol] => ADP [cytosol] + Choline sulfate [cytosol] + H+ [cytosol] + Phosphate [cytosol]. Choline sulfate transport in via ABC system, encoded by k141_362_6 or k141_593_1.
- ATP [cytosol] + Chsterol c [extracellular space] + H2O [cytosol] => ADP [cytosol] + Chsterol c [cytosol] + H+ [cytosol] + Phosphate [cytosol]. MNXR1163, encoded by k141_116_34.
- CoA [extracellular space] <=> CoA [cytosol]. COAt, no gene assigned.
- ATP [cytosol] + L-Carnitine [extracellular space] + H2O [cytosol] => ADP [cytosol] + L-Carnitine [cytosol] + H+ [cytosol] + Phosphate [cytosol]. L-carnitine transport via ABC system, encoded by k141_362_6 or k141_593_1.
- Chromate [cytosol] + H+ [extracellular space] => Chromate [extracellular space] + H+ [cytosol]. Chromate transport out via proton antiport, encoded by k141_62_22.
- ATP [cytosol] + L-Cysteine [extracellular space] + H2O [cytosol] => ADP [cytosol] + L-Cysteine [cytosol] + H+ [cytosol] + Phosphate [cytosol]. L-cysteine transport via ABC system (EC 3.6.3.21), encoded by k141_121_9 or k141_146_5 or k141_420_2.
- Chloride [extracellular space] <=> Chloride [cytosol]. Major Facilitator(MFS) TCDB:2.A.1.14.6, encoded by k141_495_10.
- D-Alanine [extracellular space] + H+ [extracellular space] => D-Alanine [cytosol] + H+ [cytosol]. D-alanine transport via proton symport, encoded by k141_417_3.
- Dodecanoate (n-C12:0) [periplasm] + H+ [periplasm] => Dodecanoate (n-C12:0) [cytosol] + H+ [cytosol]. Dodecanoate transport via proton symport, no gene assigned.
- 5'-deoxyribose [cytosol] => 5'-deoxyribose [extracellular space]. 5-Deoxy-D-ribose transport by diffusion, no gene assigned.
- H+ [extracellular space] + D-Serine [extracellular space] => H+ [cytosol] + D-Serine [cytosol]. D-serine transport via proton symport, encoded by k141_417_3.
- 1-deoxy-D-xylulose [extracellular space] <=> 1-deoxy-D-xylulose [periplasm]. 1-deoxy-d-xyluose transport, no gene assigned.
- ATP [cytosol] + Fe2+ [extracellular space] + H2O [cytosol] => ADP [cytosol] + Fe2+ [cytosol] + H+ [cytosol] + Phosphate [cytosol]. Iron (II) transport via ABC system, encoded by k141_123_21 or k141_281_6 or k141_348_16 or (k141_316_3 and k141_348_15) or (k141_348_15 and k141_524_2).
- ATP [cytosol] + Fe(III)dicitrate [extracellular space] + H2O [cytosol] => ADP [cytosol] + 2 Citrate [cytosol] + Iron (Fe3+) [cytosol] + H+ [cytosol] + Phosphate [cytosol]. Iron transport from ferric-dicitrate via ABC system, encoded by k141_316_3.
- ATP [cytosol] + Iron (Fe3+) [extracellular space] + H2O [cytosol] => ADP [cytosol] + Iron (Fe3+) [cytosol] + H+ [cytosol] + Phosphate [cytosol]. Iron (III) transport via ABC system (EC 3.6.3.30), encoded by k141_196_22 or k141_276_47 or k141_348_15 or k141_524_2 or k141_524_3 or (k141_196_22 and k141_524_2) or (k141_348_15 and k141_524_2) or (k141_349_25 and k141_578_11).
- ATP [cytosol] + 2 Citrate [extracellular space] + Iron (Fe3+) [extracellular space] + H2O [cytosol] => ADP [cytosol] + 2 Citrate [cytosol] + Iron (Fe3+) [cytosol] + H+ [cytosol] + Phosphate [cytosol]. Iron  III  dicitrate transport via ABC system, encoded by k141_426_8 or k141_60_9 or (k141_196_22 and k141_348_16) or (k141_196_22 and k141_524_2) or (k141_348_15 and k141_348_16) or (k141_348_15 and k141_524_2).
- D-Fructose [periplasm] + H+ [periplasm] => D-Fructose [cytosol] + H+ [cytosol]. D-fructose transport in via proton symport (periplasm), encoded by k141_543_7.
- D-Galactonate [extracellular space] + H+ [extracellular space] => D-Galactonate [cytosol] + H+ [cytosol]. D-galactonate transport via proton symport, reversible, encoded by k141_389_25.
- D Galactarate [extracellular space] + H+ [extracellular space] => D Galactarate [cytosol] + H+ [cytosol]. Galactarate transport in via proton symport, no gene assigned.
- Galactitol [extracellular space] + Phosphoenolpyruvate [cytosol] => Galactitol 1-phosphate [cytosol] + Pyruvate [cytosol]. Galactitol transport via PEP:Pyr PTS, encoded by k141_159_43.
- D-Galacturonate [extracellular space] + H+ [extracellular space] => D-Galacturonate [cytosol] + H+ [cytosol]. D-galacturonate transport via proton symport, reversible, encoded by k141_159_46.
- D-Galactose [extracellular space] + H+ [extracellular space] => D-Galactose [cytosol] + H+ [cytosol]. D galactose transport in via proton symport, encoded by k141_374_2 or k141_587_40 or k141_587_50.
- D Gluconate [extracellular space] + H+ [extracellular space] => D Gluconate [cytosol] + H+ [cytosol]. D gluconate transport via proton symport, no gene assigned.
- D-Glucuronate [extracellular space] + H+ [extracellular space] => D-Glucuronate [cytosol] + H+ [cytosol]. D-glucuronate transport via proton symport, reversible, encoded by k141_159_46.
- ATP [cytosol] + L-Glutamine [extracellular space] + H2O [cytosol] => ADP [cytosol] + L-Glutamine [cytosol] + H+ [cytosol] + Phosphate [cytosol]. L-glutamine transport via ABC system (EC 3.6.3.21), encoded by k141_121_9 or k141_146_5 or k141_216_12 or k141_286_6 or k141_420_2.
- ATP [cytosol] + Beta-1,3/1,4-glucan (Barley, n=6, Glc beta1->3,4 Glc) [extracellular space] + H2O [cytosol] => ADP [cytosol] + Beta-1,3/1,4-glucan (Barley, n=6, Glc beta1->3,4 Glc) [cytosol] + H+ [cytosol] + Phosphate [cytosol]. Glucan transport via ATP transporter, encoded by k141_291_1.
- ATP [cytosol] + Beta-1,3/1,4-glucan (Barley, n=4, Glc beta1->3,4 Glc) [extracellular space] + H2O [cytosol] => ADP [cytosol] + Beta-1,3/1,4-glucan (Barley, n=4, Glc beta1->3,4 Glc) [cytosol] + H+ [cytosol] + Phosphate [cytosol]. Glucan transport via ATP transporter, encoded by k141_291_1.
- ATP [cytosol] + L-Glutamate [extracellular space] + H2O [cytosol] => ADP [cytosol] + L-Glutamate [cytosol] + H+ [cytosol] + Phosphate [cytosol]. L-glutamate transport via ABC system (EC 3.6.3.21), encoded by k141_116_33 or k141_121_9 or k141_146_5 or k141_216_12 or k141_286_6 or k141_420_2.
- L-Glutamate [extracellular space] + Sodium [extracellular space] => L-Glutamate [cytosol] + Sodium [cytosol]. Na+/glutamate symport, encoded by k141_409_2.
- ATP [cytosol] + Glycine betaine [extracellular space] + H2O [cytosol] => ADP [cytosol] + Glycine betaine [cytosol] + H+ [cytosol] + Phosphate [cytosol]. Glycine betaine transport via ABC system, encoded by k141_121_9 or k141_593_1 or (k141_373_1 and k141_593_2) or (k141_373_1 and k141_96_3) or (k141_373_1 and k141_593_2 and k141_593_3).
- Glycerol 3-phosphate [extracellular space] + Phosphate [cytosol] => Glycerol 3-phosphate [cytosol] + Phosphate [extracellular space]. Glycerol-3-phosphate : phosphate antiporter, encoded by k141_389_25.
- ATP [cytosol] + Glycine [periplasm] + H2O [cytosol] => ADP [cytosol] + Glycine [cytosol] + H+ [cytosol] + Phosphate [cytosol]. Glycine transport via ABC system, encoded by k141_127_1 or k141_216_12.
- ATP [cytosol] + Reduced glutathione [extracellular space] + H2O [cytosol] => ADP [cytosol] + Reduced glutathione [cytosol] + H+ [cytosol] + Phosphate [cytosol]. Glutathione transport, encoded by k141_216_12 or k141_420_2.
- Hydrogen sulfide [cytosol] <=> Hydrogen sulfide [extracellular space]. H2s transport (diffusion), spontaneous (no gene).
- ATP [cytosol] + H2O [cytosol] + Bicarbonate [extracellular space] => ADP [cytosol] + H+ [cytosol] + Bicarbonate [cytosol] + Phosphate [cytosol]. Bicarbonate transport via ABC, encoded by k141_281_6.
- ATP [cytosol] + H2O [cytosol] + Protoheme [extracellular space] => ADP [cytosol] + H+ [cytosol] + Protoheme [cytosol] + Phosphate [cytosol]. Heme transport via ABC system (EC 3.6.3.41), encoded by k141_308_1 or k141_524_2.
- 3-[(3aS,4S,5R,7aS)-5-hydroxy-7a-methyl-1-oxo-octahydro-1H-indene-4-carboxylate [extracellular space] <=> 3-[(3aS,4S,5R,7aS)-5-hydroxy-7a-methyl-1-oxo-octahydro-1H-indene-4-carboxylate [cytosol]. THIA Transport, no gene assigned.
- ATP [cytosol] + H2O [cytosol] + L-Histidine [extracellular space] => ADP [cytosol] + H+ [cytosol] + L-Histidine [cytosol] + Phosphate [cytosol]. L-histidine transport via ABC system (EC 3.6.3.21), encoded by k141_116_33 or k141_121_9 or k141_146_5 or k141_420_2.
- 4-Amino-5-hydroxymethyl-2-methylpyrimidine [extracellular space] + ATP [cytosol] + H2O [cytosol] => 4-Amino-5-hydroxymethyl-2-methylpyrimidine [cytosol] + ADP [cytosol] + H+ [cytosol] + Phosphate [cytosol]. Hydroxymethl pyrimidine phosphate ABC transport, encoded by k141_245_7.
- Sodium [extracellular space] + Succinate [extracellular space] => Sodium [cytosol] + Succinate [cytosol]. Na+/succinate symporter, encoded by k141_390_12.
- 4-Hydroxyphenylacetate [extracellular space] + H+ [extracellular space] => 4-Hydroxyphenylacetate [cytosol] + H+ [cytosol]. Ydroxyphenylacetate transport in via proton symporter, no gene assigned.
- ATP [cytosol] + H2O [cytosol] + L-Isoleucine [extracellular space] => ADP [cytosol] + H+ [cytosol] + L-Isoleucine [cytosol] + Phosphate [cytosol]. L-isoleucine transport via ABC system, encoded by k141_116_35 or k141_121_9 or k141_146_5 or k141_420_2.
- ATP [cytosol] + H2O [cytosol] + Myo-Inositol [extracellular space] => ADP [cytosol] + H+ [cytosol] + Myo-Inositol [cytosol] + Phosphate [cytosol]. Inositol transport in via ABC transport, encoded by k141_338_1.
- H+ [extracellular space] + Myo-Inositol [extracellular space] => H+ [cytosol] + Myo-Inositol [cytosol]. Inositol transport in via proton symport, encoded by k141_147_1 or k141_374_2 or k141_587_40.
- L-Cysteate [extracellular space] + ATP [cytosol] + H2O [cytosol] => L-Cysteate [cytosol] + ADP [cytosol] + H+ [cytosol] + Phosphate [cytosol]. Cysteate transport via ABC system, encoded by k141_83_5.
- ATP [cytosol] + H2O [cytosol] + L-Leucine [extracellular space] => ADP [cytosol] + H+ [cytosol] + L-Leucine [cytosol] + Phosphate [cytosol]. L-leucine transport via ABC system, encoded by k141_116_35 or k141_121_9 or k141_146_5 or k141_420_2.
- H+ [extracellular space] + Lipoate [extracellular space] => H+ [cytosol] + Lipoate [cytosol]. Lipoate transport via proton symport, encoded by k141_548_37.
- ATP [cytosol] + H2O [cytosol] + Laminaribiose [extracellular space] => ADP [cytosol] + H+ [cytosol] + Laminaribiose [cytosol] + Phosphate [cytosol]. Laminoribiose transport via ABC-transporter, no gene assigned.
- D-Malate [extracellular space] <=> D-Malate [cytosol]. D-Malate transport (transport mechanism unknown - evidence from biolog data), no gene assigned.
- H+ [extracellular space] + L-Malate [extracellular space] => H+ [cytosol] + L-Malate [cytosol]. L malate reversible transport via proton symport, encoded by k141_359_14.
- L-Malate [extracellular space] + Sodium [extracellular space] => L-Malate [cytosol] + Sodium [cytosol]. Namalate symporter, encoded by k141_390_12.
- ATP [cytosol] + H2O [cytosol] + Mannotetraose [extracellular space] => ADP [cytosol] + H+ [cytosol] + Mannotetraose [cytosol] + Phosphate [cytosol]. Mannotetraose transport via ABC transporter, no gene assigned.
- ATP [cytosol] + H2O [cytosol] + L methionine R oxide [extracellular space] => ADP [cytosol] + H+ [cytosol] + L methionine R oxide [cytosol] + Phosphate [cytosol]. L methionine R oxide transport via ABC system, encoded by k141_373_1 or k141_531_11.
- ATP [cytosol] + H2O [cytosol] + L Methionine S oxide [extracellular space] => ADP [cytosol] + H+ [cytosol] + L Methionine S oxide [cytosol] + Phosphate [cytosol]. L methionine S oxide transport via ABC system, encoded by k141_373_1 or k141_531_11.
- ATP [cytosol] + H2O [cytosol] + L-Methionine [extracellular space] => ADP [cytosol] + H+ [cytosol] + L-Methionine [cytosol] + Phosphate [cytosol]. L-methionine transport via ABC system, encoded by k141_121_9 or k141_146_5 or k141_373_1 or k141_420_2 or k141_473_6 or k141_531_11 or k141_96_3.
- Fumarate [extracellular space] + Sodium [extracellular space] => Fumarate [cytosol] + Sodium [cytosol]. Na+/fumarate symporter, encoded by k141_390_12.
- ATP [cytosol] + H2O [cytosol] + Methanesulfonate [extracellular space] => ADP [cytosol] + H+ [cytosol] + Methanesulfonate [cytosol] + Phosphate [cytosol]. Methanesulfonate transport via ABC system, encoded by k141_83_5.
- 4 H+ [cytosol] + Sodium [cytosol] + NADH [cytosol] + Ubiquinone-8 [cytosol] => 3 H+ [periplasm] + Sodium [periplasm] + NAD+ [cytosol] + Ubiquinol-8 [cytosol]. NADH: quinone oxidoreductas, NQR-type, encoded by k141_141_1 and k141_141_3 and k141_141_4 and k141_141_5.
- Potassium [periplasm] + Sodium [periplasm] => Potassium [cytosol] + Sodium [cytosol]. Potassium/sodium symport system (periplasm), encoded by k141_79_1.
- Potassium [extracellular space] <=> Potassium [cytosol]. Potassium transport via uniport (facilitated diffusion), encoded by k141_282_17.
- Potassium [cytosol] + Sodium [extracellular space] => Potassium [extracellular space] + Sodium [cytosol]. NAKtr, encoded by k141_79_78.
- ATP [cytosol] + H2O [cytosol] + Potassium [extracellular space] => ADP [cytosol] + H+ [cytosol] + Potassium [cytosol] + Phosphate [cytosol]. Potassium ABC transporter (EC 3.6.3.10, 3.6.3.12), encoded by k141_364_1 or k141_545_3 or k141_545_4 or (k141_545_3 and k141_545_4) or (k141_545_3 and k141_545_4 and k141_545_5).
- 2 H+ [extracellular space] + Sodium [cytosol] => 2 H+ [cytosol] + Sodium [extracellular space]. Sodium proton antiporter (H:NA is 2), encoded by k141_155_6 or k141_599_41 or (k141_155_6 and k141_401_4).
- H+ [periplasm] + Ammonium [periplasm] => H+ [cytosol] + Ammonium [cytosol]. Ammonia ireversible transport (periplasm), encoded by k141_390_4.
- Phenylethyl alcohol [cytosol] <=> Phenylethyl alcohol [extracellular space]. Phenylethylalcohol transport, no gene assigned.
- Pimelate [extracellular space] => Pimelate [cytosol]. PIMEtr, no gene assigned.
- ATP [cytosol] + H2O [cytosol] + Phosphate [extracellular space] => ADP [cytosol] + H+ [cytosol] + 2 Phosphate [cytosol]. Phosphate transport via ABC system (EC 3.6.3.27), encoded by k141_305_2 or k141_305_3 or k141_305_4 or k141_305_5 or k141_79_32 or (k141_305_3 and k141_305_5) or (k141_305_4 and k141_305_5) or (k141_305_2 and k141_305_3 and k141_305_5) or (k141_305_2 and k141_305_4 and k141_305_5) or (k141_305_3 and k141_305_4 and k141_305_5) or (k141_305_2 and k141_305_3 and k141_305_4 and k141_305_5).
- 3 Sodium [extracellular space] + Phosphate [extracellular space] => 3 Sodium [cytosol] + Phosphate [cytosol]. Phosphate transport in/out via three Na+ symporter, encoded by k141_102_4.
- H2O [cytosol] + Sodium [cytosol] + Diphosphate [cytosol] => H+ [cytosol] + Sodium [extracellular space] + 2 Phosphate [cytosol]. Inorganic diphosphatase (sodium translocation), encoded by k141_531_6.
- ATP [cytosol] + H2O [cytosol] + Diphosphate [extracellular space] => ADP [cytosol] + H+ [cytosol] + Phosphate [cytosol] + Diphosphate [cytosol]. Diphosphate transport in via ABC system, encoded by k141_305_2 and k141_305_3 and k141_305_5.
- H+ [extracellular space] + Diphosphate [extracellular space] => H+ [cytosol] + Diphosphate [cytosol]. Diphosphate transporter,, encoded by k141_79_32.
- ATP [cytosol] + H2O [cytosol] + L-Proline [extracellular space] => ADP [cytosol] + H+ [cytosol] + Phosphate [cytosol] + L-Proline [cytosol]. L-proline transport via ABC system, encoded by k141_121_9 or k141_146_5 or k141_381_1 or k141_420_2 or (k141_121_9 and k141_593_2) or (k141_373_1 and k141_593_2) or (k141_373_1 and k141_593_2 and k141_593_3).
- ATP [cytosol] + H2O [cytosol] + Putrescine [extracellular space] => ADP [cytosol] + H+ [cytosol] + Phosphate [cytosol] + Putrescine [cytosol]. Putrescine transport via ABC system (EC 3.6.3.31), encoded by k141_276_47 or k141_381_1 or (k141_276_45 and k141_276_47) or (k141_276_46 and k141_276_47) or (k141_276_44 and k141_276_45 and k141_276_47) or (k141_276_44 and k141_276_45 and k141_276_46 and k141_276_47).
- Agmatine [periplasm] + Putrescine [cytosol] <=> Agmatine [cytosol] + Putrescine [periplasm]. Agmatine/putrescine antiporter (periplasm), no gene assigned.
- H+ [extracellular space] + Raffinose [extracellular space] => H+ [cytosol] + Raffinose [cytosol]. Raffinose transport in via proton symport, no gene assigned.
- H+ [extracellular space] + Riboflavin C17H20N4O6 [extracellular space] => H+ [cytosol] + Riboflavin C17H20N4O6 [cytosol]. Riboflavin transport in via proton symport, encoded by k141_477_1.
- Salicylate [extracellular space] <=> Salicylate [cytosol]. SALCt, no gene assigned.
- ATP [cytosol] + H2O [cytosol] + L-Serine [periplasm] => ADP [cytosol] + H+ [cytosol] + Phosphate [cytosol] + L-Serine [cytosol]. L-serine transport via ABC system (periplasm), encoded by k141_127_1.
- ATP [cytosol] + H2O [cytosol] + Iron bound extracellular staphyloferrin B [extracellular space] => ADP [cytosol] + Fe2+ [cytosol] + H+ [cytosol] + Phosphate [cytosol] + Staphyloferrin B [cytosol]. Siderophore Mediated Iron Acquisition: Staphyloferrin A transport via ABC, encoded by k141_316_3 and k141_348_15.
- Staphyloferrin B [cytosol] => Staphyloferrin B [extracellular space]. STFRNBt, no gene assigned.
- ATP [cytosol] + H2O [cytosol] + Iron bound extracellular staphyloferrin A [extracellular space] => ADP [cytosol] + Fe2+ [cytosol] + H+ [cytosol] + Phosphate [cytosol] + Staphyloferrin A [cytosol]. Siderophore Mediated Iron Acquisition: Staphyloferrin B transport via ABC, encoded by k141_348_15 and k141_524_2.
- ATP [cytosol] + H2O [cytosol] + Staphyloferrin A [cytosol] => ADP [cytosol] + H+ [cytosol] + Phosphate [cytosol] + Staphyloferrin A [extracellular space]. Siderophore Mediated Iron Acquisition: Staphyloferrin A export, encoded by k141_316_3 and k141_348_15.
- H+ [extracellular space] + Sulfate [extracellular space] => H+ [cytosol] + Sulfate [cytosol]. Sulfate transport in via proton symport, encoded by k141_368_22.
- ATP [cytosol] + H2O [cytosol] + Spermidine [extracellular space] => ADP [cytosol] + H+ [cytosol] + Phosphate [cytosol] + Spermidine [cytosol]. Spermidine transport via ABC system (EC 3.6.3.31), encoded by k141_276_45 or k141_276_47 or (k141_276_45 and k141_276_47) or (k141_276_46 and k141_276_47) or (k141_276_44 and k141_276_45 and k141_276_47) or (k141_276_44 and k141_276_45 and k141_276_46 and k141_276_47).
- ATP [cytosol] + H2O [cytosol] + Sulfate [extracellular space] => ADP [cytosol] + H+ [cytosol] + Phosphate [cytosol] + Sulfate [cytosol]. Sulfate transport via ABC system (EC 3.6.3.25), encoded by k141_116_33 or k141_368_22.
- Sulfur [extracellular space] <=> Sulfur [cytosol]. Sulfur diffusion, spontaneous (no gene).
- D-tartrate [extracellular space] <=> D-tartrate [cytosol]. D-tartrate transport (transport mechanism unknown - evidence from biolog data), no gene assigned.
- ATP [cytosol] + H2O [cytosol] + Taurine [extracellular space] => ADP [cytosol] + H+ [cytosol] + Phosphate [cytosol] + Taurine [cytosol]. Taurine transport via ABC system (EC 3.6.3.36), encoded by k141_164_3 or k141_83_5.
- ATP [cytosol] + H2O [cytosol] + Thiamin [extracellular space] => ADP [cytosol] + H+ [cytosol] + Phosphate [cytosol] + Thiamin [cytosol]. Thiamine transport via ABC system, encoded by k141_245_7.
- H+ [extracellular space] + Urate [extracellular space] => H+ [cytosol] + Urate [cytosol]. Urate permease, encoded by k141_240_14 or k141_286_14.
- H+ [extracellular space] + Uracil [extracellular space] => H+ [cytosol] + Uracil [cytosol]. Uracil transport in via proton symport, encoded by k141_240_14 or k141_286_14.
- ATP [cytosol] + H2O [cytosol] + L-Valine [extracellular space] => ADP [cytosol] + H+ [cytosol] + Phosphate [cytosol] + L-Valine [cytosol]. L-valine transport via ABC system, encoded by k141_116_35 or k141_121_9 or k141_146_5 or k141_420_2.
- H+ [extracellular space] + Xanthine [extracellular space] => H+ [cytosol] + Xanthine [cytosol]. Xanthine transport in via proton symport, encoded by k141_240_14 or k141_286_14.
- ATP [cytosol] + H2O [cytosol] + Xylotriose [extracellular space] => ADP [cytosol] + H+ [cytosol] + Phosphate [cytosol] + Xylotriose [cytosol]. Xylotriose ABC transport, encoded by k141_291_1.
- ATP [cytosol] + H2O [cytosol] + Xylan (4 backbone units, 1 glcur side chain) [extracellular space] => ADP [cytosol] + H+ [cytosol] + Phosphate [cytosol] + Xylan (4 backbone units, 1 glcur side chain) [cytosol]. Oligo-xylan ABC transport, encoded by k141_291_1.
- ATP [cytosol] + H2O [cytosol] + Xylobiose [extracellular space] => ADP [cytosol] + H+ [cytosol] + Phosphate [cytosol] + Xylobiose [cytosol]. Xylobiose ABC transport, encoded by k141_291_1.
- ATP [cytosol] + H2O [cytosol] + D-Xylose [extracellular space] => ADP [cytosol] + H+ [cytosol] + Phosphate [cytosol] + D-Xylose [cytosol]. D-xylose transport via ABC system, encoded by k141_291_1 or k141_93_8.
- H+ [extracellular space] + D-Xylose [extracellular space] => H+ [cytosol] + D-Xylose [cytosol]. D-xylose transport in via proton symport, encoded by k141_374_2 or k141_587_40.
- ATP [cytosol] + H2O [cytosol] + Zinc [extracellular space] => ADP [cytosol] + H+ [cytosol] + Phosphate [cytosol] + Zinc [cytosol]. Zinc transport via ABC system (EC 3.6.3.5), encoded by k141_196_22 or k141_206_23 or k141_216_26 or k141_587_61 or (k141_171_36 and k141_196_22).
- Folate [extracellular space] => Folate [cytosol]. Facilitated diffusion, encoded by k141_477_1.
- R Acetoin [extracellular space] + ATP [cytosol] + H2O [cytosol] => R Acetoin [cytosol] + ADP [cytosol] + H+ [cytosol] + Phosphate [cytosol]. Acetoin transport via ABC system, encoded by k141_473_6 or (k141_286_6 and k141_477_1).
- R Acetoin [cytosol] + ATP [cytosol] + H2O [cytosol] => R Acetoin [extracellular space] + ADP [cytosol] + H+ [cytosol] + Phosphate [cytosol]. Acetoin efflux  via ABC system, encoded by k141_286_6 and k141_477_1.
- Co2+ [cytosol] <=> Co2+ [extracellular space]. Cobalt (Co+2) transport via diffusion (extracellular to cytoplasm), encoded by k141_264_2 or k141_531_2.
- ATP [cytosol] + Co2+ [extracellular space] + H2O [cytosol] => ADP [cytosol] + Co2+ [cytosol] + H+ [cytosol] + Phosphate [cytosol]. Cobalt transport via ABC system, encoded by k141_146_5 or k141_206_23 or k141_299_1 or k141_83_5.
- ATP [cytosol] + Copper [extracellular space] + H2O [cytosol] => ADP [cytosol] + Copper [cytosol] + H+ [cytosol] + Phosphate [cytosol]. Copper transport via ABC system (EC 3.6.3.4), encoded by k141_502_4.
- ATP [cytosol] + Copper [cytosol] + H2O [cytosol] => ADP [cytosol] + Copper [extracellular space] + H+ [cytosol] + Phosphate [cytosol]. Copper export via ATPase (EC 3.6.3.4), encoded by k141_502_4.
- L-Lactate [extracellular space] <=> L-Lactate [cytosol]. LACLt2, encoded by k141_39_3.
- 2 H+ [extracellular space] + L-Lactate [cytosol] + L-Malate [extracellular space] + Sodium [cytosol] => 2 H+ [cytosol] + L-Lactate [extracellular space] + L-Malate [cytosol] + Sodium [extracellular space]. Malate HNa lactate antiporter, encoded by k141_401_4.
- ATP [cytosol] + H2O [cytosol] + D-Methionine [extracellular space] => ADP [cytosol] + H+ [cytosol] + D-Methionine [cytosol] + Phosphate [cytosol]. D-methionine transport via ABC system, encoded by k141_373_1 or k141_473_6 or k141_531_11 or k141_96_3 or (k141_420_2 and k141_593_2).
- H+ [extracellular space] + D-Methionine [cytosol] => H+ [cytosol] + D-Methionine [extracellular space]. Methionine antiporter, encoded by k141_276_24.
- ATP [cytosol] + H2O [cytosol] + Magnesium [extracellular space] => ADP [cytosol] + H+ [cytosol] + Magnesium [cytosol] + Phosphate [cytosol]. Magnesium transport via ABC system (EC 3.6.3.2), encoded by k141_408_5 or k141_531_2.
- Magnesium [cytosol] <=> Magnesium [extracellular space]. Magnesium transport in/out via permease (no H+), encoded by k141_255_4 or k141_264_2 or k141_282_19 or k141_531_2.
- ATP [cytosol] + H2O [cytosol] + Manganese [extracellular space] => ADP [cytosol] + H+ [cytosol] + Manganese [cytosol] + Phosphate [cytosol]. Manganese transport via ABC system (EC 3.6.3.35), encoded by k141_106_18 or k141_196_22 or (k141_171_36 and k141_196_22).
- 2 H+ [extracellular space] + Manganese [cytosol] => 2 H+ [cytosol] + Manganese [extracellular space]. Mn2t, encoded by k141_260_19.
- H+ [extracellular space] + Manganese [extracellular space] => H+ [cytosol] + Manganese [cytosol]. Manganese transport in via proton symport, encoded by k141_260_19.
- ATP [cytosol] + H2O [cytosol] + Molybdate [extracellular space] => ADP [cytosol] + H+ [cytosol] + Molybdate [cytosol] + Phosphate [cytosol]. Molybdate transport via ABC system (EC 3.6.3.29), encoded by k141_281_6.
- ATP [cytosol] + H2O [cytosol] + Molybdate [cytosol] => ADP [cytosol] + H+ [cytosol] + Molybdate [extracellular space] + Phosphate [cytosol]. T06232b (EC 3.6.3.29), encoded by k141_281_6.
- ATP [cytosol] + H2O [cytosol] + Nickel [extracellular space] => ADP [cytosol] + H+ [cytosol] + Nickel [cytosol] + Phosphate [cytosol]. Nickel transport via ABC system (EC 3.6.3.24), encoded by k141_216_12.
- Nickel [cytosol] <=> Nickel [extracellular space]. Nickel transport in/out via permease(noH+), encoded by k141_264_2.
- ATP [cytosol] + H2O [cytosol] + D-Ribose [extracellular space] => ADP [cytosol] + H+ [cytosol] + Phosphate [cytosol] + D-Ribose [cytosol]. D-ribose transport via ABC system (EC 3.6.3.17), encoded by k141_531_11 or k141_93_8.
- ATP [cytosol] + H2O [cytosol] + D-Ribose [cytosol] => ADP [cytosol] + H+ [cytosol] + Phosphate [cytosol] + D-Ribose [extracellular space]. D ribose transport out via ABC system, encoded by k141_531_11.